Cardiolipin Biosynthesis CL(18:2(9Z,11Z)/18:1(9Z)/18:2(9Z,12Z)/20:4(5Z,8Z,11Z,14Z)) (SMP0656297)

Organism: Rattus norvegicus
Category: Metabolite Pathway / Metabolic
Propagated by homology from SMP02165

Summary
Cardiolipin (CL) is an important component of the inner mitochondrial membrane where it constitutes about 20% of the total lipid composition. It is essential for the optimal function of numerous enzymes that are involved in mitochondrial energy metabolism (Wikipedia). Cardiolipin biosynthesis occurs mainly in the mitochondria, but there also exists an alternative synthesis route for CDP-diacylglycerol that takes place in the endoplasmic reticulum. This second route may supplement this pathway. All membrane-localized enzymes are coloured dark green in the image. First, dihydroxyacetone phosphate (or glycerone phosphate) from glycolysis is used by the cytosolic enzyme glycerol-3-phosphate dehydrogenase [NAD(+)] to synthesize sn-glycerol 3-phosphate. Second, the mitochondrial outer membrane enzyme glycerol-3-phosphate acyltransferase esterifies an acyl-group to the sn-1 position of sn-glycerol 3-phosphate to form 1-acyl-sn-glycerol 3-phosphate (lysophosphatidic acid or LPA). Third, the enzyme 1-acyl-sn-glycerol-3-phosphate acyltransferase converts LPA into phosphatidic acid (PA or 1,2-diacyl-sn-glycerol 3-phosphate) by esterifying an acyl-group to the sn-2 position of the glycerol backbone. PA is then transferred to the inner mitochondrial membrane to continue cardiolipin synthesis. Fourth, magnesium-dependent phosphatidate cytidylyltransferase catalyzes the conversion of PA into CDP-diacylglycerol. Fifth, CDP-diacylglycerol--glycerol-3-phosphate 3-phosphatidyltransferase synthesizes phosphatidylglycerophosphate (PGP). Sixth, phosphatidylglycerophosphatase and protein-tyrosine phosphatase dephosphorylates PGP to form phosphatidylglycerol (PG). Last, cardiolipin synthase catalyzes the synthesis of cardiolipin by transferring a phosphatidyl group from a second CDP-diacylglycerol to PG. It requires a divalent metal cation cofactor.

References
PMID 15057822, PMID 22673903, PMID 15489334, PMID 15632090